Pyruvate metabolism in an organism or community that the file does not name
Subsystem of ModelinRefCondition_dtmp (SystemsBioinformatics/cbmpy), a genome-scale metabolic model of an organism or community that the file does not name. It holds 5 reactions.
The model file names no subsystems; reactions are grouped by the subsystem or pathway that their identifiers have in BiGG, VMH, KEGG or MetaCyc, so a group may be only a fragment of its pathway.

- NAD+ + Reduced glutathione + D-Lactaldehyde ⇌ H+ + NADH + (R)-S-Lactoylglutathione in the cytosol. D-Lactaldehyde_NAD+ oxidoreductase (glutathione-formylating), no gene assigned.
- NAD+ + D-Lactate ⇌ H+ + NADH + Pyruvate in the cytosol. D-lactate dehydrogenase (EC 1.1.1.28), no gene assigned.
- ATP + Acetate ⇌ ADP + Acetyl phosphate in the cytosol. acetate kinase (EC 2.7.2.1, 2.7.2.15), no gene assigned.
- Acetyl-CoA + Phosphate ⇌ CoA + Acetyl phosphate in the cytosol. phosphotransacetylase (EC 2.3.1.8), no gene assigned.
- ATP + CoA + Acetate → Diphosphate + Acetyl-CoA + AMP in the cytosol. acetyl-CoA synthetase (EC 6.2.1.1), no gene assigned.